AzL1_transposed_filled_constrained (YahyaFarooqi/AntiGEM): Cell Envelope Biosynthesis
Organism: Bacillus subtilis subsp. subtilis str. 168
17 reactions and 18 genes.
The model file names no subsystems; reactions are grouped by the subsystem or pathway that their identifiers have in BiGG, VMH, KEGG or MetaCyc, so a group may be only a fragment of its pathway.

1. D-alanine-D-alanine ligase (reversible) (ALAALAr), EC 6.3.2.4
   2 D-Alanine + ATP -> ADP + D-Alanyl-D-alanine + H+ + Phosphate  (cytosol)
   Genes: ddlA

2. UDP-N-acetylmuramoyl-L-alanyl-D-glutamyl-meso-2,6-diaminopimeloyl-D-alanyl-D-alanine synthetase (UGMDDS), EC 6.3.2.10
   D-Alanyl-D-alanine + ATP + UDP-N-acetylmuramoyl-L-alanyl-D-gamma-glutamyl-meso-2,6-diaminopimelate -> ADP + H+ + Phosphate + UDP-N-acetylmuramoyl-L-alanyl-D-glutamyl-meso-2,6-diaminopimeloyl-D-alanyl-D-alanine  (cytosol)
   Genes: murF

3. Phospho-N-acetylmuramoyl-pentapeptide-transferase (meso-2,6-diaminopimelate) (PAPPT3), EC 2.7.8.13
   Undecaprenyl phosphate + UDP-N-acetylmuramoyl-L-alanyl-D-glutamyl-meso-2,6-diaminopimeloyl-D-alanyl-D-alanine -> Undecaprenyl-diphospho-N-acetylmuramoyl-L-alanyl-D-glutamyl-meso-2,6-diaminopimeloyl-D-alanyl-D-alanine + UMP  (cytosol)
   Genes: mraY

4. UDP-N-acetylglucosamine-N-acetylmuramyl-(pentapeptide)pyrophosphoryl-undecaprenol N-acetylglucosamine transferase (UAGPT3), EC 2.4.1.227
   UDP-N-acetyl-D-glucosamine + Undecaprenyl-diphospho-N-acetylmuramoyl-L-alanyl-D-glutamyl-meso-2,6-diaminopimeloyl-D-alanyl-D-alanine -> H+ + Undecaprenyl-diphospho-N-acetylmuramoyl-(N-acetylglucosamine)-L-ala-D-glu-meso-2,6-diaminopimeloyl-D-ala-D-ala + UDP  (cytosol)
   Genes: murG

5. UTP-glucose-1-phosphate uridylyltransferase (irreversible) (GALUi), EC 2.7.7.9, 2.7.7.64
   D-Glucose 1-phosphate + H+ + UTP -> Diphosphate + UDPglucose  (cytosol)
   Genes: gtaB

6. Glutamine-fructose-6-phosphate transaminase (GF6PTA), EC 2.6.1.16
   D-Fructose 6-phosphate + L-Glutamine -> D-Glucosamine 6-phosphate + L-Glutamate  (cytosol)
   Genes: glmS

7. Phosphoglucosamine mutase (PGAMT), EC 5.4.2.10
   D-Glucosamine 6-phosphate -> D-Glucosamine 1-phosphate  (cytosol)
   Genes: glmM

8. Glucosamine-1-phosphate N-acetyltransferase (G1PACT), EC 2.3.1.4, 2.3.1.157
   Acetyl-CoA + D-Glucosamine 1-phosphate -> N-Acetyl-D-glucosamine 1-phosphate + CoA + H+  (cytosol)
   Genes: glmU

9. UDP-N-acetylglucosamine diphosphorylase (UAGDP), EC 2.7.7.23
   N-Acetyl-D-glucosamine 1-phosphate + H+ + UTP -> Diphosphate + UDP-N-acetyl-D-glucosamine  (cytosol)
   Genes: glmU

10. UDP-N-acetylglucosamine 2-epimerase (UAG2E), EC 5.1.3.14
   UDP-N-acetyl-D-glucosamine -> UDP-N-acetyl-D-mannosamine  (cytosol)
   Genes: mnaA

11. UDP-N-acetylglucosamine 1-carboxyvinyltransferase (UAGCVT), EC 2.5.1.7
   Phosphoenolpyruvate + UDP-N-acetyl-D-glucosamine -> Phosphate + UDP-N-acetyl-3-O-(1-carboxyvinyl)-D-glucosamine  (cytosol)
   Genes: murAA or murAB

12. UDP-N-acetylenolpyruvoylglucosamine reductase (UAPGR), EC 1.3.1.98
   H+ + NADPH + UDP-N-acetyl-3-O-(1-carboxyvinyl)-D-glucosamine -> NADP+ + UDP-N-acetylmuramate  (cytosol)
   Genes: murB

13. UDP-N-acetylmuramoyl-L-alanine synthetase (UAMAS), EC 6.3.2.8
   L-Alanine + ATP + UDP-N-acetylmuramate -> ADP + H+ + Phosphate + UDP-N-acetylmuramoyl-L-alanine  (cytosol)
   Genes: murC

14. UDP-N-acetylmuramoyl-L-alanyl-D-glutamate synthetase (UAMAGS), EC 6.3.2.9
   ATP + D-Glutamate + UDP-N-acetylmuramoyl-L-alanine -> ADP + H+ + Phosphate + UDP-N-acetylmuramoyl-L-alanyl-D-glutamate  (cytosol)
   Genes: murD

15. UDP-N-acetylmuramoyl-L-alanyl-D-glutamyl-meso-2,6-diaminopimelate synthetase (UAAGDS), EC 6.3.2.13
   Meso-2,6-Diaminoheptanedioate + ATP + UDP-N-acetylmuramoyl-L-alanyl-D-glutamate -> ADP + H+ + Phosphate + UDP-N-acetylmuramoyl-L-alanyl-D-gamma-glutamyl-meso-2,6-diaminopimelate  (cytosol)
   Genes: murE

16. Glutamate racemase (GLUR), EC 5.1.1.3
   L-Glutamate -> D-Glutamate  (cytosol)
   Genes: murI or rcmE

17. Undecaprenyl-diphosphatase (UDCPDP)
   H2O + Undecaprenyl diphosphate -> H+ + Phosphate + Undecaprenyl phosphate  (cytosol)
   Genes: uppP